One subsystem of AGORA2 Lactobacillus iners DSM 13335, a genome-scale metabolic model of Lactobacillus iners DSM 13335, version 2.01: 6 reactions and 5 genes.
Reactions are grouped by the subsystem they have in other AGORA2 strains.

1. Alanine Racemase, EC 5.1.1.1
   L-alanine <=> D-alanine  (cytoplasm)
   Genes: 525328.4.660.peg
   Rhea 20252; KEGG R00401; MetaNetX MNXR95693

2. D-alanine--D-alanine ligase (EC 6.3.2.4)
   2 D-alanine + ATP => ADP + D-Alanyl-D-alanine + proton + hydrogenphosphate  (cytoplasm)
   MetaNetX MNXR614

3. Argininosuccinate Lyase, EC 4.3.2.1
   N(omega)-(L-Arginino)succinate <=> L-arginine + Fumarate  (cytoplasm)
   Genes: 525328.4.53_25.peg
   Rhea 24023; KEGG R01086; MetaNetX MNXR95948

4. N-Acetyl-L-Aspartate Amidohydrolase, EC 3.5.1.15
   N-acetyl-L-aspartate(2-) + Water => Acetate + L-aspartate  (cytoplasm)
   Genes: g.2008.peg.1024
   MetaNetX MNXR101806

5. Asparagine Synthase (Glutamine-Hydrolysing), EC 6.3.5.4
   L-aspartate + ATP + L-glutamine + Water => AMP + L-asparagine + L-glutamate + proton + Diphosphate  (cytoplasm)
   Genes: 525328.4.528_11.peg
   Rhea 12231; KEGG R00578; MetaNetX MNXR96059

6. asparagine synthetase, EC 6.3.1.1
   L-aspartate + ATP + Ammonium => AMP + L-asparagine + proton + Diphosphate  (cytoplasm)
   Genes: 525328.4.859.peg
   MetaNetX MNXR81756

Genes: 525328.4.660.peg, 525328.4.53_25.peg, 525328.4.528_11.peg, 525328.4.859.peg, g.2008.peg.1024

Subsystem: Alanine and aspartate metabolism